Quorum sensing - Rhizobium sp. 11515TR
KEGG pathway rhr02024
Organism: Rhizobium sp. 11515TR (Prokaryotes > Bacteria > Alphaproteobacteria > Rhizobium)
The steps and any description are KEGG's general ones. This genome's genes are matched to them by orthology.
Class: Cellular Processes > Cellular community - prokaryotes

Quorum sensing (QS) is a regulatory system that allows bacteria to share information about cell density and adjust gene expression accordingly. All QS bacteria produce and release chemical signal molecules called autoinducers (AIs) that increase in concentration as a function of cell density. The most commonly studied AIs belong to one of the following three categories: acylated homoserine lactones, also referred to as AI-1, used by Gram-negative bacteria; peptide signals, used by Gram-positive bacteria; and AI-2, used by both Gram-negative and Gram-positive bacteria. QS can be divided into at least 4 steps: production of AIs by the bacterial cell; release of AIs, either actively or passively, into the surrounding environment; recognition of AIs by specific receptors; and leading to changes in gene regulation once they exceed a threshold concentration. The processes controlled by QS include virulence, competence, conjugation, antibiotic production, motility, sporulation, and biofilm formation.

[Interactions and regulation (reference wiring, genes placed by orthology)]
CKA34_24970 [raiI] is linked to CKA34_24975 [raiR] via N-Hexanoyl-L-homoserine lactone/N-Heptanoylhomoserine lactone/N-Octanoyl-L-homoserine lactone.
CKA34_24975 [raiR] induces expression of CKA34_24970 [raiI].

[Genes]
CKA34_12145: RNA-binding protein Hfq [K03666]
CKA34_07970: 3-deoxy-7-phosphoheptulonate synthase [K01626; EC 2.5.1.54]
CKA34_13580: 3-deoxy-7-phosphoheptulonate synthase class II [K01626; EC 2.5.1.54]
CKA34_14265: phenazine biosynthesis protein PhzF [K06998; EC 5.3.3.17]
CKA34_17670: PhzF family phenazine biosynthesis protein [K06998; EC 5.3.3.17]
CKA34_25965: DNA-binding response regulator [K07667]
CKA34_01360: LuxR family transcriptional regulator [K07782]
CKA34_24970: acyl-homoserine-lactone synthase [K20249; EC 2.3.1.184]
CKA34_24975: hypothetical protein [K25873]
CKA34_27275: hypothetical protein [K20268]
CKA34_27280: hypothetical protein [K20268]
CKA34_02000: ABC transporter substrate-binding protein [K02055]
CKA34_03830: ABC transporter substrate-binding protein [K02055]
CKA34_14970: iron ABC transporter substrate-binding protein [K02055]
CKA34_18480: spermidine/putrescine ABC transporter substrate-binding protein [K02055]
CKA34_20305: ABC transporter substrate-binding protein [K02055]
CKA34_24750: spermidine/putrescine ABC transporter [K02055]
CKA34_24840: ABC transporter substrate-binding protein [K02055]
CKA34_24865: signal peptide prediction [K02055]
CKA34_31410: ABC transporter substrate-binding protein [K02055]
CKA34_01985: ABC transporter permease [K02053]
CKA34_03820: spermidine/putrescine ABC transporter ATP-binding protein [K02053]
CKA34_14980: spermidine/putrescine ABC transporter permease [K02053]
CKA34_18495: spermidine/putrescine ABC transporter permease [K02053]
CKA34_20295: ABC transporter permease [K02053]
CKA34_24825: ABC transporter permease [K02053]
CKA34_31400: ABC transporter permease [K02053]
CKA34_01990: ABC transporter permease [K02054]
CKA34_03825: spermidine/putrescine ABC transporter permease [K02054]
CKA34_14975: acriflavin resistance protein [K02054]
CKA34_18490: spermidine/putrescine ABC transporter permease [K02054]
CKA34_20300: ABC transporter permease [K02054]
CKA34_24820: ABC transporter permease [K02054]
CKA34_31405: ABC transporter permease [K02054]
CKA34_01995: polyamine ABC transporter ATP-binding protein [K02052]
CKA34_14985: spermidine/putrescine ABC transporter ATP-binding protein [K02052]
CKA34_18485: polyamine ABC transporter ATP-binding protein [K02052]
CKA34_20310: Fe3+/spermidine/putrescine ABC transporter ATP-binding protein [K02052]
CKA34_24815: ABC transporter ATP-binding protein [K02052]
CKA34_31395: polyamine ABC transporter ATP-binding protein [K02052]
CKA34_03215: ABC transporter substrate-binding protein [K01999]
CKA34_06185: ABC transporter permease [K01999]
CKA34_13155: branched-chain amino acid ABC transporter substrate-binding protein [K01999]
CKA34_16770: branched chain amino acid ABC transporter substrate-binding protein [K01999]
CKA34_22915: branched chain amino acid ABC transporter substrate-binding protein [K01999]
CKA34_23950: branched-chain amino acid ABC transporter substrate-binding protein [K01999]
CKA34_26230: amino acid ABC transporter substrate-binding protein [K01999]
CKA34_27675: branched-chain amino acid ABC transporter substrate-binding protein [K01999]
CKA34_29870: ABC transporter substrate-binding protein [K01999]
CKA34_31365: amino acid ABC transporter [K01999]
CKA34_03230: branched-chain amino acid ABC transporter permease [K01997]
CKA34_06200: branched-chain amino acid ABC transporter permease [K01997]
CKA34_09380: branched-chain amino acid ABC transporter permease [K01997]
CKA34_16795: branched-chain amino acid ABC transporter permease LivH [K01997]
CKA34_23945: branched-chain amino acid ABC transporter permease [K01997]
CKA34_26270: branched-chain amino acid ABC transporter permease [K01997]
CKA34_27680: branched-chain amino acid ABC transporter permease [K01997]
CKA34_29850: branched-chain amino acid ABC transporter permease [K01997]
CKA34_31360: branched-chain amino acid ABC transporter permease [K01997]
CKA34_03235: hypothetical protein [K01998]
CKA34_06205: branched-chain amino acid ABC transporter permease [K01998]
CKA34_16790: branched-chain amino acid ABC transporter permease [K01998]
CKA34_23940: branched-chain amino acid ABC transporter permease [K01998]
CKA34_26275: branched-chain amino acid ABC transporter permease [K01998]
CKA34_27685: branched-chain amino acid ABC transporter permease [K01998]
CKA34_29855: branched-chain amino acid ABC transporter permease [K01998]
CKA34_31355: branched-chain amino acid ABC transporter permease [K01998]
CKA34_03220: ABC transporter ATP-binding protein [K01995]
CKA34_06190: ABC transporter ATP-binding protein [K01995]
CKA34_16785: ABC transporter ATP-binding protein [K01995]
CKA34_23935: branched-chain amino acid ABC transporter ATP-binding protein [K01995]
CKA34_26260: ABC transporter ATP-binding protein [K01995]
CKA34_27690: branched-chain amino acid ABC transporter ATP-binding protein [K01995]
CKA34_29860: branched-chain amino acid ABC transporter ATP-binding protein [K01995]
CKA34_31350: ABC transporter ATP-binding protein [K01995]
CKA34_03225: ABC transporter ATP-binding protein [K01996]
CKA34_06195: ABC transporter ATP-binding protein [K01996]
CKA34_16780: ABC transporter ATP-binding protein [K01996]
CKA34_23930: ABC transporter ATP-binding protein [K01996]
CKA34_26265: ABC transporter ATP-binding protein [K01996]
CKA34_27695: ABC transporter ATP-binding protein [K01996]
CKA34_29865: ABC transporter ATP-binding protein [K01996]
CKA34_31345: ABC transporter ATP-binding protein [K01996]
CKA34_04215: MBL fold metallo-hydrolase [K13075; EC 3.1.1.81]
CKA34_05825: long-chain fatty acid--CoA ligase [K01897; EC 6.2.1.3]
CKA34_24280: two-component system response regulator [K13815]
CKA34_13900: Fur family transcriptional regulator [K09823]
ribD (CKA34_09580): riboflavin biosynthesis protein RibD [K11752; EC 3.5.4.26, 1.1.1.193]
CKA34_15940: peptide ABC transporter substrate-binding protein [K15580]
oppB (CKA34_15945): oligopeptide transporter permease [K15581]
CKA34_15950: peptide ABC transporter permease [K15582]
oppD (CKA34_15955): ABC transporter ATP-binding protein [K15583]
CKA34_15960: ABC transporter ATP-binding protein [K10823]
CKA34_01420: ABC transporter substrate-binding protein [K02035]
CKA34_04445: ABC transporter substrate-binding protein [K02035]
CKA34_12370: ABC transporter substrate-binding protein [K02035]
CKA34_20745: peptide ABC transporter substrate-binding protein [K02035]
CKA34_20775: peptide ABC transporter substrate-binding protein [K02035]
CKA34_20850: peptide ABC transporter substrate-binding protein [K02035]
CKA34_21130: peptide ABC transporter [K02035]
CKA34_21965: peptide ABC transporter [K02035]
CKA34_22330: ABC transporter substrate-binding protein [K02035]
CKA34_22540: ABC transporter substrate-binding protein [K02035]
CKA34_22775: ABC transporter substrate-binding protein [K02035]
CKA34_22995: diguanylate cyclase [K02035]
CKA34_23065: ABC transporter substrate-binding protein [K02035]
CKA34_23865: peptide ABC transporter substrate-binding protein [K02035]
CKA34_25470: peptide ABC transporter [K02035]
CKA34_25605: peptide ABC transporter substrate-binding protein [K02035]
CKA34_26050: peptide ABC transporter substrate-binding protein [K02035]
CKA34_26735: peptide ABC transporter [K02035]
CKA34_26740: peptide ABC transporter [K02035]
CKA34_28290: peptide ABC transporter substrate-binding protein [K02035]
CKA34_29150: ABC transporter substrate-binding protein [K02035]
CKA34_29240: ABC transporter substrate-binding protein [K02035]
CKA34_29555: ABC transporter substrate-binding protein [K02035]
CKA34_29775: peptide ABC transporter [K02035]
CKA34_29815: peptide ABC transporter [K02035]
CKA34_30615: peptide ABC transporter [K02035]
CKA34_31015: TIGR04028 family ABC transporter substrate-binding protein [K02035]
CKA34_31105: peptide ABC transporter substrate-binding protein [K02035]
CKA34_32005: peptide ABC transporter [K02035]
CKA34_32300: ABC transporter substrate-binding protein [K02035]
CKA34_32320: ABC transporter substrate-binding protein [K02035]
CKA34_32360: ABC transporter substrate-binding protein [K02035]
CKA34_33190: ABC transporter substrate-binding protein [K02035]
CKA34_01415: peptide ABC transporter permease [K02033]
CKA34_04440: peptide ABC transporter [K02033]
CKA34_20750: ABC transporter permease [K02033]
CKA34_20845: peptide permease [K02033]
CKA34_21125: ABC transporter permease [K02033]
CKA34_21970: ABC transporter permease [K02033]
CKA34_22325: glutathione ABC transporter permease GsiC [K02033]
CKA34_22535: ABC transporter permease [K02033]
CKA34_22780: peptide ABC transporter [K02033]
CKA34_22980: ABC transporter permease [K02033]
CKA34_23070: ABC transporter permease [K02033]
CKA34_23860: ABC transporter permease [K02033]
CKA34_25445: peptide ABC transporter [K02033]
CKA34_25600: ABC transporter permease [K02033]
CKA34_26055: peptide ABC transporter permease [K02033]
CKA34_26730: ABC transporter permease [K02033]
CKA34_28295: peptide ABC transporter permease [K02033]
CKA34_29155: ABC transporter [K02033]
CKA34_29245: ABC transporter permease [K02033]
CKA34_29560: peptide ABC transporter permease [K02033]
CKA34_29810: ABC transporter permease [K02033]
CKA34_30600: ABC transporter permease [K02033]
CKA34_31010: peptide ABC transporter permease [K02033]
CKA34_31110: ABC transporter permease [K02033]
CKA34_32000: peptide ABC transporter [K02033]
CKA34_32325: ABC transporter permease [K02033]
CKA34_33185: peptide ABC transporter permease [K02033]
CKA34_01410: ABC transporter permease [K02034]
CKA34_04435: peptide ABC transporter permease [K02034]
CKA34_20755: ABC transporter permease [K02034]
CKA34_21120: ABC transporter permease [K02034]
CKA34_21975: peptide ABC transporter permease [K02034]
CKA34_22320: diguanylate cyclase [K02034]
CKA34_22530: peptide ABC transporter permease [K02034]
CKA34_22785: diguanylate cyclase [K02034]
CKA34_22985: nickel ABC transporter permease [K02034]
CKA34_23075: peptide ABC transporter permease [K02034]
CKA34_23855: peptide ABC transporter permease [K02034]
CKA34_25450: D-ala-D-ala transporter subunit [K02034]
CKA34_25595: peptide ABC transporter permease [K02034]
CKA34_26060: peptide ABC transporter permease [K02034]
CKA34_26725: peptide ABC transporter permease [K02034]
CKA34_28300: peptide ABC transporter permease [K02034]
CKA34_29160: peptide ABC transporter permease [K02034]
CKA34_29250: DNA-directed RNA polymerase subunit alpha [K02034]
CKA34_29565: D-ala-D-ala transporter subunit [K02034]
CKA34_29805: peptide ABC transporter permease [K02034]
CKA34_30595: peptide ABC transporter permease [K02034]
CKA34_31005: peptide ABC transporter permease [K02034]
CKA34_31115: peptide ABC transporter permease [K02034]
CKA34_31995: peptide ABC transporter permease [K02034]
CKA34_32330: ABC transporter permease [K02034]
CKA34_33180: peptide ABC transporter permease [K02034]
CKA34_01405: peptide ABC transporter ATP-binding protein [K02031]
CKA34_20760: ABC transporter [K02031]
dppD (CKA34_20830): dipeptide ABC transporter ATP-binding protein DppD [K02031]
CKA34_21115: ABC transporter ATP-binding protein [K02031]
CKA34_21980: ABC transporter ATP-binding protein [K02031]
CKA34_22315: ABC transporter ATP-binding protein [K02031]
CKA34_22525: ABC transporter ATP-binding protein [K02031]
CKA34_22800: glutathione ABC transporter ATP-binding protein GsiA [K02031]
CKA34_22990: ABC transporter ATP-binding protein [K02031]
CKA34_23045: ABC transporter ATP-binding protein [K02031]
CKA34_23870: ABC transporter ATP-binding protein [K02031]
CKA34_25455: ABC transporter ATP-binding protein [K02031]
CKA34_25610: glutathione ABC transporter ATP-binding protein GsiA [K02031]
CKA34_26065: sugar ABC transporter ATP-binding protein [K02031]
CKA34_26720: ABC transporter ATP-binding protein [K02031]
CKA34_28305: peptide ABC transporter ATP-binding protein [K02031]
CKA34_29165: ABC transporter ATP-binding protein [K02031]
CKA34_29255: ABC transporter [K02031]
CKA34_29570: peptide ABC transporter ATP-binding protein [K02031]
CKA34_29785: peptide ABC transporter ATP-binding protein [K02031]
CKA34_30610: ABC transporter ATP-binding protein [K02031]
CKA34_31000: ABC transporter ATP-binding protein [K02031]
CKA34_31120: ABC transporter ATP-binding protein [K02031]
CKA34_31970: glutathione ABC transporter ATP-binding protein GsiA [K02031]
dppD (CKA34_32335): dipeptide ABC transporter ATP-binding protein DppD [K02031]
CKA34_33175: ABC transporter ATP-binding protein [K02031]
CKA34_01400: ABC transporter ATP-binding protein [K02032]
CKA34_20825: peptide ABC transporter ATP-binding protein [K02032]
CKA34_29575: peptide ABC transporter ATP-binding protein [K02032]
CKA34_29780: oligopeptide ABC transporter ATP-binding protein OppF [K02032]
CKA34_32340: peptide ABC transporter ATP-binding protein [K02032]
CKA34_05665: membrane protein insertase YidC [K03217]
CKA34_06235: protein translocase subunit SecDF [K12257]
CKA34_11675: protein translocase subunit SecDF [K12257]
CKA34_10880: preprotein translocase subunit SecE [K03073]
CKA34_12715: preprotein translocase subunit SecG [K03075]
CKA34_11050: preprotein translocase subunit SecY [K03076]
yajC (CKA34_11670): preprotein translocase subunit YajC [K03210]
CKA34_19135: preprotein translocase subunit SecA [K03070; EC 7.4.2.8]
CKA34_02880: protein-export chaperone SecB [K03071]
CKA34_00450: signal recognition particle protein [K03106; EC 3.6.5.4]
CKA34_18280: phospholipase [K01114; EC 3.1.4.3]
CKA34_24755: spermidine/putrescine ABC transporter
